# Cardiolipin Biosynthesis CL(18:0/20:2(11Z,14Z)/18:0/20:2(11Z,14Z)) (SMP0213030)

Organism: Homo sapiens
Category: Metabolite Pathway / Metabolic

## Summary
Cardiolipin (CL) is an important component of the inner mitochondrial membrane where it constitutes about 20% of the total lipid composition. It is essential for the optimal function of numerous enzymes that are involved in mitochondrial energy metabolism (Wikipedia). Cardiolipin biosynthesis occurs mainly in the mitochondria, but there also exists an alternative synthesis route for CDP-diacylglycerol that takes place in the endoplasmic reticulum. This second route may supplement this pathway. All membrane-localized enzymes are coloured dark green in the image. First, dihydroxyacetone phosphate (or glycerone phosphate) from glycolysis is used by the cytosolic enzyme glycerol-3-phosphate dehydrogenase [NAD(+)] to synthesize sn-glycerol 3-phosphate. Second, the mitochondrial outer membrane enzyme glycerol-3-phosphate acyltransferase esterifies an acyl-group to the sn-1 position of sn-glycerol 3-phosphate to form 1-acyl-sn-glycerol 3-phosphate (lysophosphatidic acid or LPA). Third, the enzyme 1-acyl-sn-glycerol-3-phosphate acyltransferase converts LPA into phosphatidic acid (PA or 1,2-diacyl-sn-glycerol 3-phosphate) by esterifying an acyl-group to the sn-2 position of the glycerol backbone. PA is then transferred to the inner mitochondrial membrane to continue cardiolipin synthesis. Fourth, magnesium-dependent phosphatidate cytidylyltransferase catalyzes the conversion of PA into CDP-diacylglycerol. Fifth, CDP-diacylglycerol--glycerol-3-phosphate 3-phosphatidyltransferase synthesizes phosphatidylglycerophosphate (PGP). Sixth, phosphatidylglycerophosphatase and protein-tyrosine phosphatase dephosphorylates PGP to form phosphatidylglycerol (PG). Last, cardiolipin synthase catalyzes the synthesis of cardiolipin by transferring a phosphatidyl group from a second CDP-diacylglycerol to PG. It requires a divalent metal cation cofactor.

## Reactions among these elements
1. Dihydroxyacetone phosphate + NADH => Glycerol 3-phosphate + NAD; catalysed by Glycerol-3-phosphate dehydrogenase [NAD(+)], cytoplasmic (GPD1)
2. LysoPA(18:0/0:0) + Eicosadienoyl-CoA => Coenzyme A + PA(18:0/20:2(11Z,14Z)); catalysed by 1-Acyl-sn-glycerol-3-phosphate acyltransferase epsilon

## Proteins
Glycerol-3-phosphate dehydrogenase [NAD(+)], cytoplasmic (GPD1, P21695); 1-Acyl-sn-glycerol-3-phosphate acyltransferase epsilon (AGPAT5, Q9NUQ2); Phosphatidate cytidylyltransferase 2 (CDS2, O95674); CDP-diacylglycerol--glycerol-3-phosphate 3-phosphatidyltransferase, mitochondrial (PGS1, Q32NB8); Phosphatidylglycerophosphatase and protein-tyrosine phosphatase 1 (PTPMT1, Q8WUK0); Cardiolipin synthase (CRLS1, Q9UJA2); Glycerol-3-phosphate acyltransferase

## Genes in the diagram
GPAM

## Metabolites
Coenzyme A; Cytidine monophosphate; Cytidine triphosphate; Dihydroxyacetone phosphate; Eicosadienoyl-CoA; Glycerol 3-phosphate; Heptadecanoyl-CoA; Hydrogen Ion; LysoPA(18:0/0:0); NAD; NADH; PA(18:0/20:2(11Z,14Z)); PG(16:0/16:0); Phosphate; Pyrophosphate; Water

## References
PMID 16678169, PMID 21173190, PMID 22409430, PMID 16460752, PMID 24549054, PMID 7772607, PMID 14702039, PMID 17974005